Starch and sucrose metabolism in Staphylococcus aureus subsp aureus 21209
Subsystem of AGORA2 Staphylococcus aureus subsp aureus 21209, a genome-scale metabolic model of Staphylococcus aureus subsp aureus 21209, version 2.01. It holds 5 reactions and 3 genes.

reaction | equation | compartment | EC | gene rule | PMID
FFSD: beta-fructofuranosidase | Water + Sucrose 6-phosphate => D-Fructose + D-Glucose 6-phosphate | cytosol | 3.2.1.26 | - | -
MALT: Alpha-Glucosidase | Water + Maltose => 2 D-glucose | cytosol | 3.2.1.20 | SA21209_RS06900 | -
MALT6PH: maltose-6-phosphate hydrolase | Water + Maltose 6-phosphate => D-Glucose 6-phosphate + D-glucose | cytosol | 3.2.1.122 | - | -
MALTATr: maltose O-acetyltransferase | Acetyl-CoA + Maltose <=> Acetyl-maltose + Coenzyme A | cytosol | 2.3.1.79 | SA21209_RS12415 | -
TRE6PH: trehalose-6-phosphate hydrolase | Water + alpha,alpha-Trehalose 6-phosphate => D-Glucose 6-phosphate + D-glucose | cytosol | 3.2.1.93 | SA21209_RS05850 | -